One subsystem of EMBL GEMs Algibacter alginicilyticus HZ22, a genome-scale metabolic model of Algibacter alginicilyticus HZ22: 7 reactions and 5 genes.
The model file names no subsystems; reactions are grouped by the subsystem or pathway that their identifiers have in BiGG, VMH, KEGG or MetaCyc, so a group may be only a fragment of its pathway.

- Agmatine + H2O => H+ + Ammonium + N-Carbamoylputrescine in the cytosol. Agmatine deaminase (EC 3.5.3.12), encoded by WP_054724812.1.
- 2 H+ + 2 H2O + N-Carbamoylputrescine => Bicarbonate + Ammonium + Putrescine in the cytosol. N-carbamoylputrescine amidohydrolase, encoded by WP_054724814.1.
- CO2 + 5,10-Methylenetetrahydrofolate + NADH + Ammonium => Glycine + NAD+ + 5,6,7,8-Tetrahydrofolate in the cytosol. GLYCL 2 (EC 2.1.2.10), encoded by WP_054724850.1.
- CO2 + H2O <=> Carbonic acid in the cytosol. Carboxylic acid dissociation, encoded by WP_054727449.1.
- 2 H+ + Nitrate + 2 Reduced ferredoxin => H2O + Nitrite + 2 Oxidized ferredoxin in the cytosol. Ferredoxin-nitrate reductase (EC 1.7.7.2), encoded by WP_054723915.1.
- 3 Ubiquinol-8 [cytosol] + 2 H+ [periplasm] + Nitrite [periplasm] => 3 Ubiquinone-8 [cytosol] + 2 H2O [periplasm] + Ammonium [periplasm]. Nitrite Reductase (Ubiquinole-8, periplasm), no gene assigned.
- 3 Menaquinol 8 [cytosol] + 2 H+ [periplasm] + Nitrite [periplasm] => 3 Menaquinone 8 [cytosol] + 2 H2O [periplasm] + Ammonium [periplasm]. Nitrite Reductase (Menaquinole-8, periplasm), no gene assigned.

Genes: WP_054724812.1, WP_054724814.1, WP_054724850.1, WP_054727449.1, WP_054723915.1

Subsystem: Nitrogen metabolism